SRR9220221.asm1 (Gibbons-Lab/2021_microbiome_course_data): Cell Wall/Membrane/Envelope Metabolism
Organism: an organism or community that the file does not name
3 reactions and 3 genes.
The model file names no subsystems; reactions are grouped by the subsystem or pathway that their identifiers have in BiGG, VMH, KEGG or MetaCyc, so a group may be only a fragment of its pathway.

1. Myo-inositol 1-phosphatase
   H2O + 1D-myo-Inositol 1-phosphate => Myo-Inositol + Phosphate  (cytosol)
   Genes: k141_240_12

2. UDP-N-acetylglucosamine diphosphorylase
   N-Acetyl-D-glucosamine 1-phosphate + UTP + H+ => Diphosphate + UDP-N-acetyl-D-glucosamine  (cytosol)
   Genes: k141_16_17

3. UDP-N-acetylglucosamine 1-carboxyvinyltransferase
   Phosphoenolpyruvate + UDP-N-acetyl-D-glucosamine => Phosphate + UDP-N-acetyl-3-O-(1-carboxyvinyl)-D-glucosamine  (cytosol)
   Genes: k141_72_34

Genes: k141_240_12, k141_72_34, k141_16_17